One subsystem of CoolingWater_MM_SEED_model (rprops/Ramlibacter--CW), a genome-scale metabolic model of an organism or community that the file does not name: 14 reactions and 23 genes.
The model file names no subsystems; reactions are grouped by the subsystem or pathway that their identifiers have in BiGG, VMH, KEGG or MetaCyc, so a group may be only a fragment of its pathway.

reaction | equation | compartment | EC | gene rule | PMID
2 phenylacetamide amidohydrolase c1 | H2O + H+ + 2-Phenylacetamide ⇌ NH3 + PACT | cytosol_1 | 3.5.1.4 | Ga0182881_11331 | -
L phenylalanine carboxy lyase phenylethylamine forming c1 | L-Phenylalanine + H+ → CO2 + Phenethylamine | cytosol_1 | 4.1.1.28, 4.1.1.53 | Ga0182881_1056116 | -
S 3 hydroxyacyl CoA NAD plus oxidoreductase c1 | NAD + 4 H+ + (3S)-3-Hydroxyadipyl-CoA ⇌ NADH + 3-Oxoadipyl-CoA | cytosol_1 | 1.1.1.157, 1.1.1.35 | (Ga0182881_11261 and (Ga0182881_114037 or Ga0182881_11261)) or (Ga0182881_11261 or Ga0182881_114037) | -
L phenylalanine ammonia lyase trans cinnamate forming c1 | L-Phenylalanine ⇌ NH3 + (E)-Cinnamate | cytosol_1 | 4.3.1.24, 4.3.1.25, 4.3.1.5 | Ga0182881_10733 | -
L Phenylalanine 2 oxoglutarate aminotransferase c1 | 2-Oxoglutarate + L-Phenylalanine ⇌ L-Glutamate + Phenylpyruvate | cytosol_1 | 2.6.1.1, 2.6.1.5, 2.6.1.57 | Ga0182881_109323 or ((Ga0182881_104621 or Ga0182881_104924) and unknown gene) | -
L phenylalanine carboxy lyase phenylethylamine forming c2 | L-Phenylalanine + H+ → CO2 + Phenethylamine | cytosol_2 | 4.1.1.28, 4.1.1.53 | Ga0182890_107368 | -
S 3 hydroxyacyl CoA NAD plus oxidoreductase c2 | NAD + 4 H+ + (3S)-3-Hydroxyadipyl-CoA ⇌ NADH + 3-Oxoadipyl-CoA | cytosol_2 | 1.1.1.157, 1.1.1.35 | (Ga0182890_10217 and unknown gene) or Ga0182890_10217 | -
L Phenylalanine 2 oxoglutarate aminotransferase c2 | 2-Oxoglutarate + L-Phenylalanine ⇌ L-Glutamate + Phenylpyruvate | cytosol_2 | 2.6.1.1, 2.6.1.5, 2.6.1.57 | Ga0182890_10984 or (unknown gene and Ga0182890_107281) | -
Phenylpyruvate oxygen oxidoreductase hydroxylating decarboxylating c2 | O2 + Phenylpyruvate → CO2 + 2-Hydroxyphenylacetate | cytosol_2 | 1.13.11.27 | Ga0182890_11830 or Ga0182890_11830 | -
Phenethylamine oxygen oxidoreductase deaminating c3 | H2O + O2 + Phenethylamine ⇌ NH3 + H2O2 + alpha-Tolualdehyde | cytosol_3 | 1.4.3.21, 1.4.3.4, 1.4.3.6 | Ga0182879_10116 | -
Phenylacetate CoA ligase c3 | ATP + CoA + PACT → PPi + AMP + 2 H+ + Phenylacetyl-CoA | cytosol_3 | 6.2.1.30 | Ga0182879_103740 | -
S 3 hydroxyacyl CoA NAD plus oxidoreductase c3 | NAD + 4 H+ + (3S)-3-Hydroxyadipyl-CoA ⇌ NADH + 3-Oxoadipyl-CoA | cytosol_3 | 1.1.1.157, 1.1.1.35 | (Ga0182879_104747 and (Ga0182879_101437 or Ga0182879_109159 or Ga0182879_104747 or Ga0182879_101695 or Ga0182879_109358)) or (Ga0182879_109358 or Ga0182879_104747 or Ga0182879_101695 or Ga0182879_109159 or Ga0182879_101437) | -
2-oxopent-4-enoate hydratase | H2O + Oxopent-4-enoate → 4-Hydroxy-2-oxovalerate | cytosol_3 | 4.2.1.80 | Ga0182879_10239 | -
L Phenylalanine 2 oxoglutarate aminotransferase c3 | 2-Oxoglutarate + L-Phenylalanine ⇌ L-Glutamate + Phenylpyruvate | cytosol_3 | 2.6.1.1, 2.6.1.5, 2.6.1.57 | (Ga0182879_106275 and unknown gene) or Ga0182879_1047128 | -

Genes: Ga0182881_11331, Ga0182881_1056116, Ga0182881_11261, Ga0182881_114037, Ga0182881_10733, Ga0182881_109323, Ga0182881_104621, Ga0182881_104924, Ga0182890_11830, Ga0182890_107368, Ga0182890_10217, Ga0182890_10984, Ga0182890_107281, Ga0182879_10116, Ga0182879_103740, Ga0182879_104747, Ga0182879_101437, Ga0182879_109159, Ga0182879_101695, Ga0182879_109358, Ga0182879_10239, Ga0182879_106275, Ga0182879_1047128

Subsystem: Phenylalanine metabolism